AGORA2 Streptococcus agalactiae MRI Z1 025: Vitamin B6 metabolism
Organism: Streptococcus agalactiae MRI Z1 025
7 reactions and 7 genes.

- 4-Phospho-D-erythronate + NAD+ <=> H+ + NADH + 2-Oxo-3-hydroxy-4-phosphobutanoate in the cytosol. Erythronate 4-phosphate (4per) dehydrogenase (EC 1.1.1.290), encoded by 1154867.3.656_4.peg.
- L-glutamate + 2-Oxo-3-hydroxy-4-phosphobutanoate <=> 2-Oxoglutarate + O-Phospho-4-hydroxy-L-threonine in the cytosol. O-Phospho-4-hydroxy-L-threonine:2-oxoglutarate aminotransferase (EC 2.6.1.52), encoded by 1154867.3.658.peg.
- H2O + O-Phospho-4-hydroxy-L-threonine => 4-Hydroxy-L-threonine + phosphate in the cytosol. 4-Hydroxy-L-threonine synthase (EC 4.2.3.1), encoded by WP_001029125.1 or SAG0143_RS114730.
- Glyceraldehyde 3-phosphate + L-glutamine + D-ribulose 5-phosphate(2-) => L-glutamate + 3 H2O + H+ + phosphate + Pyridoxal 5-phosphate in the cytosol. Pyridoxine biosynthesis glutamine amidotransferase (EC 2.4.2.-), no gene assigned.
- ATP + Pyridoxamine => ADP + H+ + Pyridoxamine 5-phosphate in the cytosol. Pyridoxamine Kinase (EC 2.7.1.35), encoded by SAG0143_RS111470 or WP_001220328.1.
- ATP + Pyridoxal => ADP + H+ + Pyridoxal 5-phosphate in the cytosol. Pyridoxal Kinase (EC 2.7.1.35), encoded by 1154867.3.806_12.peg.
- ATP + Pyridoxine => ADP + H+ + Pyridoxine 5-phosphate in the cytosol. Pyridoxine Kinase (EC 2.7.1.35), encoded by WP_001220328.1 or SAG0143_RS111470.

Genes: WP_001029125.1, SAG0143_RS114730, 1154867.3.658.peg, 1154867.3.656_4.peg, SAG0143_RS111470, WP_001220328.1, 1154867.3.806_12.peg